Valine, leucine, and isoleucine metabolism in Staphylococcus epidermidis NIHLM023
Subsystem of AGORA2 Staphylococcus epidermidis NIHLM023, a genome-scale metabolic model of Staphylococcus epidermidis NIHLM023, version 2.01. It holds 37 reactions and 33 genes.

1. (S)-2-methylbutanoyl-CoA:enzyme N6-(dihydrolipoyl)lysine S-(2-methylbutanoyl)transferase (2MEBCOADH), EC 2.3.1.168
   2-methylbutanoyl-CoA(4-) + dihydrolipoamide ⇌ S-(2-Methylbutanoyl)-dihydrolipoamide + CoA  (cytosol)
   Genes: HMPREF9983_RS08135

2. 3-methylbutanoyl-CoA:enzyme N6-(dihydrolipoyl)lysine (3MEBCOADH), EC 2.3.1.168
   dihydrolipoamide + Isovaleryl-CoA ⇌ S-(2-Methylbutanoyl)-dihydrolipoamide + CoA  (cytosol)
   Genes: HMPREF9983_RS08135

3. LPAMMBT2, EC 1.2.4.4
   2-Methyl-1-hydroxybutyl-TPP + lipoamide ⇌ S-(2-Methylbutanoyl)-dihydrolipoamide + Thiamine diphosphate  (cytosol)
   Genes: HMPREF9983_RS08130 and HMPREF9983_RS08125

4. Branched-chain alpha-keto acid dehydrogenase, E1 component, beta subunit (EC 1.2.4.4) (3MOBDC2)
   3-methyl-2-oxobutanoate + H+ + Thiamine diphosphate → 2-Methyl-1-hydroxypropyl-TPP + CO2  (cytosol)
   Genes: HMPREF9983_RS08125 and HMPREF9983_RS08130

5. LPAMMPT, EC 1.2.4.4
   2-Methyl-1-hydroxypropyl-TPP + lipoamide ⇌ S-(2-Methylpropanoyl)-dihydrolipoamide + Thiamine diphosphate  (cytosol)
   Genes: HMPREF9983_RS08130 and HMPREF9983_RS08125

6. 2-methylpropanoyl-coa[c]:enzyme N6-(dihydrolipoyl)lysine (DHLCOALT), EC 2.3.1.168
   dihydrolipoamide + isobutyryl-CoA(4-) ⇌ S-(2-Methylpropanoyl)-dihydrolipoamide + CoA  (cytosol)
   Genes: HMPREF9983_RS08135

7. 3 methyl 2 oxopentanoate decarboxylase (3MOPDC2), EC 1.2.4.4
   3-methyl-2-oxopentanoate + H+ + Thiamine diphosphate → 2-Methyl-1-hydroxybutyl-TPP + CO2  (cytosol)
   Genes: HMPREF9983_RS08130 and HMPREF9983_RS08125

8. 4-methyl-2-oxopentanoate decarboxylase (4MOPDC2), EC 1.2.4.4
   4-methyl-2-oxopentanoate + H+ + Thiamine diphosphate → 3-Methyl-1-hydroxybutyl-TPP + CO2  (cytosol)
   Genes: HMPREF9983_RS08130 and HMPREF9983_RS08125

9. LPAMMBT, EC 1.2.4.4
   3-Methyl-1-hydroxybutyl-TPP + lipoamide ⇌ S-(3-Methylbutanoyl)-dihydrolipoamide + Thiamine diphosphate  (cytosol)
   Genes: HMPREF9983_RS08130 and HMPREF9983_RS08125

10. (S)-2-Aceto-2-hydroxybutanoate pyruvate-lyase (carboxylating) (ACHBPL), EC 2.2.1.6
   2-Oxobutanoate + Hydroxy ethyl Thiamin diphosphate ⇌ (S)-2-Aceto-2-hydroxybutanoate + Thiamine diphosphate  (cytosol)
   Genes: 979211.3.1922_6.peg or 979211.3.1923_7.peg

11. (S)-2-Aceto-2-hydroxybutanoate isomerase (2AHBUTI), EC 1.1.1.86, 5.4.99.3
   (S)-2-Aceto-2-hydroxybutanoate ⇌ (R)-3-Hydroxy-3-methyl-2-oxopentanoate  (cytosol)
   Genes: (WP_002447533.1 or HMPREF9983_RS02565) or (HMPREF9983_RS02565 or WP_002447533.1)

12. (R)-2,3-Dihydroxy-3-methylpentanoate:NADP+ oxidoreductase (23DHMPO), EC 1.1.1.86
   (R)-2,3-Dihydroxy-3-methylpentanoate + NADP+ ⇌ (R)-3-Hydroxy-3-methyl-2-oxopentanoate + H+ + NADPH  (cytosol)
   Genes: (HMPREF9983_RS02565 or WP_002447533.1) or (HMPREF9983_RS02565 or WP_002447533.1)

13. ketol-acid reductoisomerase (2-Acetolactate) (KARA2), EC 1.1.1.86
   (S)-2-Aceto-2-hydroxybutanoate + H+ + NADPH ⇌ (R)-2,3-Dihydroxy-3-methylpentanoate + NADP+  (cytosol)
   Genes: 979211.3.1924.peg

14. Dihydroxy-acid dehydratase (2,3-dihydroxy-3-methylpentanoate) (DHAD2), EC 4.2.1.9
   (R)-2,3-Dihydroxy-3-methylpentanoate → 3-methyl-2-oxopentanoate + H2O  (cytosol)
   Genes: 979211.3.1921.peg

15. Isoleucine Transaminase (ILETA), EC 2.6.1.42
   2-Oxoglutarate + L-isoleucine ⇌ 3-methyl-2-oxopentanoate + L-glutamate  (cytosol)
   Genes: 979211.3.1974_18.peg

16. Leucine Transaminase (LEUTA), EC 2.6.1.42, 2.6.1.6, 2.6.1.67
   2-Oxoglutarate + L-leucine ⇌ 4-methyl-2-oxopentanoate + L-glutamate  (cytosol)
   Genes: 979211.3.1974_18.peg

17. Valine Transaminase (VALTA), EC 2.6.1.42, 2.6.1.6
   2-Oxoglutarate + L-valine ⇌ 3-methyl-2-oxobutanoate + L-glutamate  (cytosol)
   Genes: 979211.3.1974_18.peg

18. 3-methyl-2-oxobutanoate synthase (3MOBS), EC 2.3.3.13, 4.1.3.12
   3-Carboxy-3-hydroxy-4-methylpentanoate + CoA + H+ ⇌ 3-methyl-2-oxobutanoate + Acetyl-CoA + H2O  (cytosol)
   Genes: 979211.3.1925.peg

19. pyruvatethiamin diphosphate acetaldehydetransferase (ACLS_a), EC 2.2.1.6
   H+ + Pyruvate + Thiamine diphosphate → CO2 + Hydroxy ethyl Thiamin diphosphate  (cytosol)
   Genes: (HMPREF9983_RS09390 or WP_002490421.1) or (HMPREF9983_RS02575 and HMPREF9983_RS02570) or HMPREF9983_RS09825 or (HMPREF9983_RS05210 and HMPREF9983_RS05205) or (EQW00_RS04440 or WP_002447054.1) or (HMPREF9983_RS09390 or WP_002490421.1)

20. 2-Acetolactate pyruvate-lyase (carboxylating) (ACLS_b), EC 2.2.1.6
   (S)-2-Acetolactate + Thiamine diphosphate ⇌ Hydroxy ethyl Thiamin diphosphate + Pyruvate  (cytosol)
   Genes: 979211.3.1922_6.peg or 979211.3.1923_7.peg

21. acetolactate synthase (ACLS), EC 2.2.1.6
   H+ + 2 Pyruvate → (S)-2-Acetolactate + CO2  (cytosol)
   Genes: WP_002447054.1 or EQW00_RS04440

22. (S)-2-Acetolactate isomerase (ALACI), EC 5.4.99.3, 1.1.1.86
   (S)-2-Acetolactate ⇌ 2-Oxo-3-hydroxyisovalerate  (cytosol)
   Genes: 979211.3.1924.peg

23. ketol-acid reductoisomerase (2,3-dihydroxy-3-methylbutanoate) (KARA3), EC 1.1.1.86
   (R)-2,3-Dihydroxy-3-methylbutanoate + NADP+ ⇌ 2-Oxo-3-hydroxyisovalerate + H+ + NADPH  (cytosol)
   Genes: 979211.3.1924.peg

24. ketol-acid reductoisomerase (2,3-dihydroxy-3-methylbutanoate) (KARA1), EC 1.1.1.86
   (R)-2,3-Dihydroxy-3-methylbutanoate + NADP+ ⇌ (S)-2-Acetolactate + H+ + NADPH  (cytosol)
   Genes: 979211.3.1924.peg

25. Lipoamide synthase (LPAMS), EC 1.2.4.1
   S-Acetyldihydrolipoamide + Thiamine diphosphate → Hydroxy ethyl Thiamin diphosphate + lipoamide  (cytosol)
   Genes: HMPREF9983_RS05205 and HMPREF9983_RS05210

26. (S)-2-methylbutanoyl-CoA:oxygen 2,3-oxidoreductase (ACOAD20), EC 1.3.8.1
   2 2-methylbutanoyl-CoA(4-) + O2 → 2 2-methylcrotonoyl-CoA(4-) + 2 H2O  (cytosol)
   Genes: HMPREF9983_RS11430

27. acyl-CoA dehydrogenase (Isobutiryl-CoA) (ACOADH2), EC 1.3.8.1
   2 isobutyryl-CoA(4-) + O2 → 2 2-Methylprop-2-enoyl-CoA + 2 H2O  (cytosol)
   Genes: HMPREF9983_RS11430

28. (2S)-alpha-Leucine 2,3-aminomutase (ALAM)
   L-leucine ⇌ (3R)-beta-Leucine  (cytosol)
   Genes: WP_002446132.1 or HMPREF9983_RS10205

29. dihydroxy-acid dehydratase (2,3-dihydroxy-3-methylbutanoate) (DHAD1), EC 4.2.1.9
   (R)-2,3-Dihydroxy-3-methylbutanoate → 3-methyl-2-oxobutanoate + H2O  (cytosol)
   Genes: 979211.3.1921.peg

30. 3 hydroxyisobutyrate dehydrogenase (HIBD), EC 1.1.1.31
   3-hydroxy-2-methylpropanoate + NAD+ → 2-methyl-3-oxopropanoate + H+ + NADH  (cytosol)
   Genes: HMPREF9983_RS00945 or WP_002447235.1 or HMPREF9983_RS08935

31. (2R,3S)-3-methylmalate:NAD+ oxidoreductase (IPMD2)
   D-erythro-3-Methylmalate + NAD+ → 2-Oxobutanoate + CO2 + NADH  (cytosol)
   Genes: 979211.3.1926.peg

32. 3-isopropylmalate dehydrogenase (EC 1.1.1.85) (IPMDr)
   3-Carboxy-2-hydroxy-4-methylpentanoate + NAD+ ⇌ 3-Carboxy-4-methyl-2-oxopentanoate + H+ + NADH  (cytosol)
   Genes: 979211.3.1926.peg

33. 2-Oxo-4-methyl-3-carboxypentanoate decarboxylation (OMCDC), EC 1.1.1.85
   3-Carboxy-4-methyl-2-oxopentanoate + H+ → 4-methyl-2-oxopentanoate + CO2  (cytosol)

34. 3-isopropylmalate dehydratase (IPPMIa), EC 4.2.1.33
   3-Carboxy-2-hydroxy-4-methylpentanoate ⇌ 2-Isopropylmaleate + H2O  (cytosol)
   Genes: 979211.3.1927_15.peg or 979211.3.1928_16.peg

35. 2-isopropylmalate hydratase (IPPMIb), EC 4.2.1.33
   2-Isopropylmaleate + H2O ⇌ 3-Carboxy-3-hydroxy-4-methylpentanoate  (cytosol)
   Genes: 979211.3.1927_15.peg or 979211.3.1928_16.peg

36. 2-Methylacetyl-CoA thiolase (MACCOAT), EC 2.3.1.16
   2-methylacetoacetyl-CoA(4-) + CoA → Acetyl-CoA + Propanoyl-CoA  (cytosol)
   Genes: HMPREF9983_RS02425 or HMPREF9983_RS07045

37. L-Valine carboxy-lyase (VALCL)
   H+ + L-valine ⇌ CO2 + Isobutylamine  (cytosol)
   Genes: WP_002447872.1 or HMPREF9983_RS00210

Genes: HMPREF9983_RS02565, WP_002447533.1, HMPREF9983_RS08135, HMPREF9983_RS08125, HMPREF9983_RS08130, 979211.3.1925.peg, 979211.3.1922_6.peg, 979211.3.1923_7.peg, WP_002447054.1, EQW00_RS04440, HMPREF9983_RS09390, WP_002490421.1, HMPREF9983_RS02575, HMPREF9983_RS02570, HMPREF9983_RS09825, HMPREF9983_RS05210, HMPREF9983_RS05205, HMPREF9983_RS11430, 979211.3.1924.peg, WP_002446132.1, HMPREF9983_RS10205, 979211.3.1921.peg, HMPREF9983_RS00945, WP_002447235.1, HMPREF9983_RS08935, 979211.3.1974_18.peg, 979211.3.1926.peg, 979211.3.1927_15.peg, 979211.3.1928_16.peg, HMPREF9983_RS02425, HMPREF9983_RS07045, WP_002447872.1, HMPREF9983_RS00210